AGORA 1.03 Veillonella dispar ATCC 17748: genome-scale metabolic model of Veillonella dispar ATCC 17748
AGORA reconstructs the metabolism of human gut microbes semi-automatically (Magnusdottir et al. 2017, PMID 27893703).

The model has 1124 reactions, 1008 metabolites and 665 genes. Metabolites by compartment: cytosol 872, extracellular space 136.

Subsystems (reactions, genes):
- Transport, extracellular: 146, 76
- Exchange/demand reaction: 143, 105
- Glycerophospholipid metabolism: 97, 13
- Fatty acid synthesis: 90, 4
- Nucleotide interconversion: 58, 25
- Vitamin B12 metabolism: 33, 40
- Cell wall biosynthesis: 31, 20
- Lipopolysaccharide biosynthesis: 30, 16
- Folate metabolism: 28, 20
- Valine, leucine, and isoleucine metabolism: 25, 17
- Methionine and cysteine metabolism: 20, 17
- Glycolysis/gluconeogenesis: 20, 24
- Arginine and proline metabolism: 18, 20
- Pyruvate metabolism: 18, 18
- Peptide metabolism: 18, 3
- Ubiquinone and other terpenoid-quinone biosynthesis: 18, 10
- Citric acid cycle: 15, 17
- Pentose phosphate pathway: 15, 14
- Vitamin B2 metabolism: 14, 11
- Glycine, serine, alanine, and threonine metabolism: 14, 12
- Terpenoid backbone biosynthesis: 14, 9
- Pyrimidine catabolism: 13, 11
- Histidine metabolism: 12, 15
- Propanoate metabolism: 11, 13
- CoA synthesis: 11, 9
- Aminosugar metabolism: 11, 12
- Purine synthesis: 11, 9
- Pyrimidine synthesis: 11, 17
- Phenylalanine metabolism: 11, 12
- NAD metabolism: 11, 12
- Tryptophan metabolism: 10, 7
- Fatty acid oxidation: 9, 5
- Heme synthesis: 9, 8
- Pentose and glucuronate interconversions: 8, 9
- Alanine and aspartate metabolism: 8, 8
- Reactions with no subsystem: 8, 13
- Urea cycle: 7, 8
- Glutamate metabolism: 7, 11
- Biotin metabolism: 7, 7
- Thiamine metabolism: 7, 4
- Lysine metabolism: 6, 5
- Vitamin B6 metabolism: 6, 6
- Glyoxylate and dicarboxylate metabolism: 6, 10
- Tyrosine metabolism: 5, 4
- Purine catabolism: 5, 5
- Nucleotide salvage pathway: 4, 4
- Galactose metabolism: 4, 5
- Cholesterol metabolism: 4, 3
- Glutathione metabolism: 3, 4
- Tetrahydrobiopterin metabolism: 3, 3
- Fructose and mannose metabolism: 3, 4
- Miscellaneous: 3, 3
- Nitrogen metabolism: 3, 6
- ROS detoxification: 3, 4
- beta-Alanine metabolism: 2, 2
- Starch and sucrose metabolism: 2, 2
- Nucleotide sugar metabolism: 2, 0
- tRNA Charging: 2, 2
- Unassigned: 2, 3
- Aminobenzoate degradation: 1, 1
- Benzoate degradation: 1, 1
- Taurine and hypotaurine metabolism: 1, 1
- Oxidative phosphorylation: 1, 1
- Vitamin A metabolism: 1, 1
- Carbon fixation in photosynthetic organisms: 1, 2
- Selenoamino acid metabolism: 1, 1
- Sulfur metabolism: 1, 0
- Bile acid synthesis: 1, 1

Biomass reaction biomass258: 0.0030965 10-Formyltetrahydrofolate + 0.0030965 2-Demethylmenaquinone 8 + 0.0030965 5-Methyltetrahydrofolate + 0.0030965 acyl carrier protein + 0.025011 Peptidoglycan polymer (n subunits) + 0.0030965 Adenosylcobalamin + 0.42793 L-alanine + 0.0030965 S-Adenosyl-L-methionine + 0.2467 L-argininium(1+) + 0.20083 L-asparagine + 0.20083 L-aspartate(1-) + 40.1102 ATP + 0.0030965 calcium(2+) + 0.0030965 Chloride + 0.010648 cardiolipin (tetraoctadecanoyl, n-C18:0) + 0.010648 cardiolipin (14-methyl-hexadecanoyl, anteiso-C17) + 0.010648 cardiolipin (15-methyl-hexadecanoyl, iso-C17) + 0.0030965 Coenzyme A + 0.0030965 Co2+ + 0.025011 core oligosaccharide lipid A + 0.084104 CTP + 0.0030965 Cu2+ + 0.076146 L-cysteine + 0.019605 dATP + 0.01244 dCTP + 0.01244 dGTP + DNA replication + 0.019605 dTTP + 0.0030965 Flavin adenine dinucleotide oxidized + 0.0030965 Fe2+ + 0.0030965 Fe3+ + 0.21909 L-glutamine + 0.21909 L-glutamate(1-) + 0.50987 Glycine + 0.0030965 Reduced glutathione + 0.13541 GTP + 35.5403 Water + 0.079264 L-histidine + 0.2418 L-isoleucine + 0.0030965 potassium + 0.37539 L-leucine + 0.28544 L-lysinium(1+) + 0.1278 L-methionine + 0.0030965 magnesium + 0.0030965 Mn2+ + 0.0030965 Menaquinone 8 + 0.0030965 Nicotinamide adenine dinucleotide + 0.0030965 Nicotinamide adenine dinucleotide phosphate + 0.010648 phosphatidylethanolamine (dioctadecanoyl, n-C18:0) + 0.010648 Phosphatidylethanolamine (14-methyl-hexadecanoyl, anteiso-C17) + 0.010648 Phosphatidylethanolamine (15-methyl-hexadecanoyl, iso-C17) + 0.010648 Phosphatidylglycerol (dioctadecanoyl, n-C18:0) + 0.010648 Phosphatidylglycerol (14-methyl-hexadecanoyl, anteiso-C17) + 0.010648 Phosphatidylglycerol (15-methyl-hexadecanoyl, iso-C17) + 0.15452 L-phenylalanine + 0.0030965 Protoheme + 0.18435 L-proline + Protein biosynthesis + 0.0030965 Putrescine + 0.0030965 Pyridoxal 5-phosphate + 0.0030965 Ubiquinone-8 + 0.0030965 Riboflavin + RNA transcription + 0.17946 L-serine + 0.0030965 Siroheme + 0.0030965 sulfate + 0.0030965 Spermidine + 0.0030965 5,6,7,8-Tetrahydrofolate + 0.0030965 Thiamine diphosphate + 0.21107 L-threonine + 0.047202 L-tryptophan + 0.12068 L-tyrosine + 0.025011 Undecaprenyl diphosphate + 0.090832 UTP + 0.35223 L-valine + 0.0030965 Zinc => 0.025011 Peptidoglycan polymer (n-1 subunits) + 40 ADP + 0.0030965 apoprotein + Produced biomass + 0.0030965 Cobinamide + 0.0030965 5,6-Dimethylbenzimidazole + 40 proton + 39.9969 hydrogenphosphate + 0.48461 Diphosphate